# Cardiolipin Biosynthesis CL(16:0/20:3(11Z,14Z,17Z)/22:5(7Z,10Z,13Z,16Z,19Z)/20:5(5Z,8Z,11Z,14Z,17Z)) (SMP0207360)

Organism: Homo sapiens
Category: Metabolite Pathway / Metabolic

## Summary
Cardiolipin (CL) is an important component of the inner mitochondrial membrane where it constitutes about 20% of the total lipid composition. It is essential for the optimal function of numerous enzymes that are involved in mitochondrial energy metabolism (Wikipedia). Cardiolipin biosynthesis occurs mainly in the mitochondria, but there also exists an alternative synthesis route for CDP-diacylglycerol that takes place in the endoplasmic reticulum. This second route may supplement this pathway. All membrane-localized enzymes are coloured dark green in the image. First, dihydroxyacetone phosphate (or glycerone phosphate) from glycolysis is used by the cytosolic enzyme glycerol-3-phosphate dehydrogenase [NAD(+)] to synthesize sn-glycerol 3-phosphate. Second, the mitochondrial outer membrane enzyme glycerol-3-phosphate acyltransferase esterifies an acyl-group to the sn-1 position of sn-glycerol 3-phosphate to form 1-acyl-sn-glycerol 3-phosphate (lysophosphatidic acid or LPA). Third, the enzyme 1-acyl-sn-glycerol-3-phosphate acyltransferase converts LPA into phosphatidic acid (PA or 1,2-diacyl-sn-glycerol 3-phosphate) by esterifying an acyl-group to the sn-2 position of the glycerol backbone. PA is then transferred to the inner mitochondrial membrane to continue cardiolipin synthesis. Fourth, magnesium-dependent phosphatidate cytidylyltransferase catalyzes the conversion of PA into CDP-diacylglycerol. Fifth, CDP-diacylglycerol--glycerol-3-phosphate 3-phosphatidyltransferase synthesizes phosphatidylglycerophosphate (PGP). Sixth, phosphatidylglycerophosphatase and protein-tyrosine phosphatase dephosphorylates PGP to form phosphatidylglycerol (PG). Last, cardiolipin synthase catalyzes the synthesis of cardiolipin by transferring a phosphatidyl group from a second CDP-diacylglycerol to PG. It requires a divalent metal cation cofactor.

## Reactions among these elements
1. Dihydroxyacetone phosphate + NADH => Glycerol 3-phosphate + NAD; catalyst: Glycerol-3-phosphate dehydrogenase [NAD(+)], cytoplasmic (GPD1)

## Proteins
Glycerol-3-phosphate dehydrogenase [NAD(+)], cytoplasmic (GPD1, P21695); 1-Acyl-sn-glycerol-3-phosphate acyltransferase epsilon (AGPAT5, Q9NUQ2); Phosphatidate cytidylyltransferase 2 (CDS2, O95674); CDP-diacylglycerol--glycerol-3-phosphate 3-phosphatidyltransferase, mitochondrial (PGS1, Q32NB8); Phosphatidylglycerophosphatase and protein-tyrosine phosphatase 1 (PTPMT1, Q8WUK0); Cardiolipin synthase (CRLS1, Q9UJA2); Glycerol-3-phosphate acyltransferase

## Genes in the diagram
GPAM

## Metabolites
Coenzyme A; Cytidine monophosphate; Cytidine triphosphate; Dihydroxyacetone phosphate; Eicosatrienoyl-CoA; Glycerol 3-phosphate; Hydrogen Ion; LysoPA(16:0/0:0); NAD; NADH; PG(16:0/16:0); Phosphate; Pyrophosphate; Water

## References
PMID 16678169, PMID 21173190, PMID 22409430, PMID 16460752, PMID 24549054, PMID 7772607, PMID 14702039, PMID 17974005